Pathway: Protein export - Rhizobium sp. AB2/73
KEGG pathway rhib03060
Organism: Rhizobium sp. AB2/73 (Prokaryotes > Bacteria > Alphaproteobacteria > Rhizobium)
Projected from a reference pathway through KEGG orthologs, so not all of it need apply to this organism.
Class: Genetic Information Processing > Folding, sorting and degradation

[Genes]
secY (I8E17_05680): (GenBank) preprotein translocase subunit SecY [K03076]
secE (I8E17_05510): (GenBank) preprotein translocase subunit SecE [K03073]
secG (I8E17_07780): (GenBank) preprotein translocase subunit SecG [K03075]
secD (I8E17_01165): (GenBank) protein translocase subunit SecD [K12257]
secDF (I8E17_06200): (GenBank) protein translocase subunit SecDF [K12257]
yajC (I8E17_06195): (GenBank) preprotein translocase subunit YajC [K03210]
yidC (I8E17_00390): (GenBank) membrane protein insertase YidC [K03217]
secA (I8E17_14225): (GenBank) preprotein translocase subunit SecA [K03070; EC 7.4.2.8]
secB (I8E17_16990): (GenBank) protein-export chaperone SecB [K03071]
ffh (I8E17_15205): (GenBank) signal recognition particle protein [K03106; EC 3.6.5.4]
ffs (I8E17_17630): (GenBank) signal recognition particle sRNA small type [K01983]
ftsY (I8E17_15175): (GenBank) signal recognition particle-docking protein FtsY [K03110]
I8E17_06155: twin-arginine translocase TatA/TatE family subunit [K03116]
tatB (I8E17_06160): (GenBank) twin-arginine translocase subunit TatB [K03117]
tatC (I8E17_06165): (GenBank) twin-arginine translocase subunit TatC [K03118]
lepB (I8E17_03910): (GenBank) signal peptidase I [K03100; EC 3.4.21.89]
I8E17_00120: signal peptidase II [K03101; EC 3.4.23.36]
